A KEGG organism pathway
Organism: Nitrosospira lacus (Prokaryotes > Bacteria > Betaproteobacteria > Nitrosospira)
Genes are placed on KEGG's reference pathway by orthology. The organism may not use every step.

[Reaction sequence 1]
1. beta-D-Glucose 6-phosphate => D-Glucono-1,5-lactone 6-phosphate. beta-D-Glucose 6-phosphate + NADP+ <=> D-Glucono-1,5-lactone 6-phosphate + NADPH + H+ (R02736, EC 1.1.1.363, 1.1.1.49). Catalysed by glucose-6-phosphate 1-dehydrogenase: zwf (EBAPG3_004335), EBAPG3_006375. Alternatively: beta-D-Glucose 6-phosphate + NAD+ <=> D-Glucono-1,5-lactone 6-phosphate + NADH + H+ (R10907, EC 1.1.1.363). Catalysed by glucose-6-phosphate 1-dehydrogenase: zwf, EBAPG3_006375.
2. D-Glucono-1,5-lactone 6-phosphate => 6-Phospho-D-gluconate. D-Glucono-1,5-lactone 6-phosphate + H2O <=> 6-Phospho-D-gluconate (R02035, EC 3.1.1.31). Catalysed by 6-phosphogluconolactonase: pgl (EBAPG3_011055).
3. 6-Phospho-D-gluconate => D-Ribulose 5-phosphate. 6-Phospho-D-gluconate + NADP+ <=> D-Ribulose 5-phosphate + CO2 + NADPH + H+ (R01528, EC 1.1.1.44). Catalysed by 6-phosphogluconate dehydrogenase: gnd (EBAPG3_004340), gnd (EBAPG3_011025). Alternatively: 6-Phospho-D-gluconate + NAD+ <=> D-Ribulose 5-phosphate + CO2 + NADH + H+ (R10221, EC 1.1.1.343). Catalysed by 6-phosphogluconate dehydrogenase: gnd.
4. D-Ribulose 5-phosphate <=> D-Xylulose 5-phosphate (R01529, EC 5.1.3.1). Catalysed by ribulose-phosphate 3-epimerase: EBAPG3_000225.
5. From the product of step 3: D-Ribulose 5-phosphate <=> D-Ribose 5-phosphate. D-Ribose 5-phosphate <=> D-Ribulose 5-phosphate (R01056, EC 5.3.1.6). Catalysed by ribose 5-phosphate isomerase A: EBAPG3_004190.
6. D-Ribose 5-phosphate + D-Xylulose 5-phosphate <=> Sedoheptulose 7-phosphate + D-Glyceraldehyde 3-phosphate. Sedoheptulose 7-phosphate + D-Glyceraldehyde 3-phosphate <=> D-Ribose 5-phosphate + D-Xylulose 5-phosphate (R01641, EC 2.2.1.1). Catalysed by transketolase: tkt (EBAPG3_004045), tkt (EBAPG3_004350).
7. Sedoheptulose 7-phosphate + D-Glyceraldehyde 3-phosphate <=> D-Erythrose 4-phosphate + D-Fructose 6-phosphate (R08575, EC 2.2.1.2). Catalysed by transaldolase: tal (EBAPG3_011020), tal (EBAPG3_011080).
8. D-Erythrose 4-phosphate + D-Xylulose 5-phosphate <=> D-Fructose 6-phosphate + D-Glyceraldehyde 3-phosphate. D-Fructose 6-phosphate + D-Glyceraldehyde 3-phosphate <=> D-Erythrose 4-phosphate + D-Xylulose 5-phosphate (R01067, EC 2.2.1.1). Catalysed by transketolase: tkt.
9. D-Fructose 6-phosphate <=> alpha-D-Glucose 6-phosphate. alpha-D-Glucose 6-phosphate <=> D-Fructose 6-phosphate (R13199, EC 5.3.1.9). Catalysed by glucose-6-phosphate isomerase: EBAPG3_004355.
10. alpha-D-Glucose 6-phosphate <=> beta-D-Glucose 6-phosphate (R02739, EC 5.3.1.9). Catalysed by glucose-6-phosphate isomerase: EBAPG3_004355.

[Reaction sequence 2]
1. alpha-D-Glucose => alpha-D-Glucose 6-phosphate. ATP + alpha-D-Glucose <=> ADP + alpha-D-Glucose 6-phosphate (R01786, EC 2.7.1.2). Catalysed by glucokinase: glk (EBAPG3_012080).
2. alpha-D-Glucose 6-phosphate <=> D-Fructose 6-phosphate. Reaction R13199 (EBAPG3_004355), as in step 9 of reaction sequence 1.
3. D-Fructose 6-phosphate => D-Fructose 1,6-bisphosphate. ATP + D-Fructose 6-phosphate <=> ADP + D-Fructose 1,6-bisphosphate (R00756, EC 2.7.1.11). Catalysed by ATP-dependent phosphofructokinase / diphosphate-dependent phosphofructokinase: EBAPG3_005905.
4. D-Fructose 1,6-bisphosphate <=> Glycerone phosphate + D-Glyceraldehyde 3-phosphate (R01068, EC 4.1.2.13). Catalysed by fructose-bisphosphate aldolase, class I: EBAPG3_007330; fructose-bisphosphate aldolase, class II: EBAPG3_004025.
5. Glycerone phosphate <=> D-Glyceraldehyde 3-phosphate. D-Glyceraldehyde 3-phosphate <=> Glycerone phosphate (R01015, EC 5.3.1.1). Catalysed by triosephosphate isomerase (TIM): EBAPG3_012525.
6. D-Glyceraldehyde 3-phosphate <=> 3-Phospho-D-glyceroyl phosphate. D-Glyceraldehyde 3-phosphate + Orthophosphate + NAD+ <=> 3-Phospho-D-glyceroyl phosphate + NADH + H+ (R01061, EC 1.2.1.12). Catalysed by glyceraldehyde 3-phosphate dehydrogenase (phosphorylating): gap (EBAPG3_004040).
7. 3-Phospho-D-glyceroyl phosphate <=> 3-Phospho-D-glycerate. ATP + 3-Phospho-D-glycerate <=> ADP + 3-Phospho-D-glyceroyl phosphate (R01512, EC 2.7.2.3). Catalysed by phosphoglycerate kinase: pgk (EBAPG3_004035).
8. 3-Phospho-D-glycerate <=> 2-Phospho-D-glycerate. 2-Phospho-D-glycerate <=> 3-Phospho-D-glycerate (R01518, EC 5.4.2.11). Catalysed by 2,3-bisphosphoglycerate-dependent phosphoglycerate mutase: gpmA (EBAPG3_000900), gpmA (EBAPG3_012365).
9. 2-Phospho-D-glycerate <=> Phosphoenolpyruvate. 2-Phospho-D-glycerate <=> Phosphoenolpyruvate + H2O (R00658, EC 4.2.1.11). Catalysed by enolase 1/2/3: EBAPG3_007720.
10. Phosphoenolpyruvate => Pyruvate. ATP + Pyruvate <=> ADP + Phosphoenolpyruvate (R00200, EC 2.7.1.40). Catalysed by pyruvate kinase: pyk (EBAPG3_004030), EBAPG3_007920, pyk (EBAPG3_008365).

[Reaction sequence 3]
1. Glycine => L-Serine. 5,10-Methylenetetrahydrofolate + Glycine + H2O <=> Tetrahydrofolate + L-Serine (R00945, EC 2.1.2.1). Catalysed by glycine hydroxymethyltransferase: glyA (EBAPG3_002540).
2. L-Serine => Hydroxypyruvate. L-Serine + Glyoxylate <=> Hydroxypyruvate + Glycine (R00588, EC 2.6.1.45). Catalysed by alanine-glyoxylate transaminase / serine-glyoxylate transaminase / serine-pyruvate transaminase: EBAPG3_003685.
3. Hydroxypyruvate => D-Glycerate. D-Glycerate + NAD+ <=> Hydroxypyruvate + NADH + H+ (R01388, EC 1.1.1.29). Catalysed by glycerate dehydrogenase: EBAPG3_011935.
4. D-Glycerate => 2-Phospho-D-glycerate. D-Glycerate + ATP <=> 2-Phospho-D-glycerate + ADP (R08572, EC 2.7.1.165). Catalysed by glycerate 2-kinase: EBAPG3_014285.
5. 2-Phospho-D-glycerate <=> Phosphoenolpyruvate. Reaction R00658 (EBAPG3_007720), as in step 9 of reaction sequence 2.
6. Phosphoenolpyruvate => Oxaloacetate. Orthophosphate + Oxaloacetate <=> H2O + Phosphoenolpyruvate + CO2 (R00345, EC 4.1.1.31). Catalysed by phosphoenolpyruvate carboxylase: EBAPG3_002960.
7. Oxaloacetate <=> (S)-Malate. (S)-Malate + NAD+ <=> Oxaloacetate + NADH + H+ (R00342, EC 1.1.1.37). Catalysed by malate dehydrogenase: EBAPG3_006400, EBAPG3_006530.
8. (S)-Malate => L-Malyl-CoA. ATP + (S)-Malate + CoA <=> ADP + Orthophosphate + L-Malyl-CoA (R01256, EC 6.2.1.9). Catalysed by malate-CoA ligase subunit alpha: EBAPG3_012570; malate-CoA ligase subunit beta: EBAPG3_012575.
9. L-Malyl-CoA <=> Glyoxylate. L-Malyl-CoA <=> Acetyl-CoA + Glyoxylate (R00473, EC 4.1.3.24). Catalysed by malyl-CoA/(S)-citramalyl-CoA lyase: EBAPG3_012580.
10. Glyoxylate => Glycine. Reaction R00588 (EBAPG3_003685), as in step 2 of reaction sequence 3.

[Reaction sequence 4]
1. Acetyl-CoA + Oxaloacetate <=> Citrate. Citrate + CoA <=> Acetyl-CoA + H2O + Oxaloacetate (R00351, EC 2.3.3.1, 2.3.3.5). Catalysed by citrate synthase: gltA (EBAPG3_006355), EBAPG3_006535; 2-methylcitrate synthase: EBAPG3_006410.
2. Citrate => Isocitrate. Citrate <=> cis-Aconitate + H2O (R01325, EC 4.2.1.3). Catalysed by aconitate hydratase: acnA (EBAPG3_006585). Then: Isocitrate <=> cis-Aconitate + H2O (R01900, EC 4.2.1.3). Catalysed by aconitate hydratase: acnA. Alternatively: Citrate <=> Isocitrate (R01324, EC 4.2.1.3). Catalysed by aconitate hydratase: acnA.
3. Isocitrate => 2-Oxoglutarate. Isocitrate + NADP+ <=> Oxalosuccinate + NADPH + H+ (R01899, EC 1.1.1.42). Catalysed by isocitrate dehydrogenase: EBAPG3_014345. Then: Oxalosuccinate <=> 2-Oxoglutarate + CO2 (R00268, EC 1.1.1.42). Catalysed by isocitrate dehydrogenase: EBAPG3_014345. Alternatively: Isocitrate + NADP+ <=> 2-Oxoglutarate + CO2 + NADPH + H+ (R00267, EC 1.1.1.42). Catalysed by isocitrate dehydrogenase: EBAPG3_014345.
4. 2-Oxoglutarate + Enzyme N6-(lipoyl)lysine => [Dihydrolipoyllysine-residue succinyltransferase] S-succinyldihydrolipoyllysine. 2-Oxoglutarate + Thiamin diphosphate <=> 3-Carboxy-1-hydroxypropyl-ThPP + CO2 (R00621, EC 1.2.4.2). Catalysed by 2-oxoglutarate dehydrogenase E1 component: EBAPG3_006350. Then: 3-Carboxy-1-hydroxypropyl-ThPP + Enzyme N6-(lipoyl)lysine <=> [Dihydrolipoyllysine-residue succinyltransferase] S-succinyldihydrolipoyllysine + Thiamin diphosphate (R03316, EC 1.2.4.2). Catalysed by 2-oxoglutarate dehydrogenase E1 component: EBAPG3_006350. Alternatively: 2-Oxoglutarate + Enzyme N6-(lipoyl)lysine <=> [Dihydrolipoyllysine-residue succinyltransferase] S-succinyldihydrolipoyllysine + CO2 (R01700, EC 1.2.4.2). Catalysed by 2-oxoglutarate dehydrogenase E1 component: EBAPG3_006350.
5. [Dihydrolipoyllysine-residue succinyltransferase] S-succinyldihydrolipoyllysine => Succinyl-CoA + Enzyme N6-(dihydrolipoyl)lysine. Succinyl-CoA + Enzyme N6-(dihydrolipoyl)lysine <=> CoA + [Dihydrolipoyllysine-residue succinyltransferase] S-succinyldihydrolipoyllysine (R02570, EC 2.3.1.61). Catalysed by 2-oxoglutarate dehydrogenase E2 component (dihydrolipoamide succinyltransferase): EBAPG3_006345.
6. Enzyme N6-(dihydrolipoyl)lysine => Enzyme N6-(lipoyl)lysine. Enzyme N6-(dihydrolipoyl)lysine + NAD+ <=> Enzyme N6-(lipoyl)lysine + NADH + H+ (R07618, EC 1.8.1.4). Catalysed by dihydrolipoyl dehydrogenase: lpdA (EBAPG3_004765), lpdA (EBAPG3_006340), EBAPG3_013380.
7. Succinyl-CoA <=> Succinate. ATP + Succinate + CoA <=> ADP + Orthophosphate + Succinyl-CoA (R00405, EC 6.2.1.5). Catalysed by succinyl-CoA synthetase alpha subunit: EBAPG3_013235; succinyl-CoA synthetase beta subunit: EBAPG3_013240.
8. Succinate <=> Fumarate. Quinone + Succinate <=> Hydroquinone + Fumarate (R02164, EC 1.3.5.1). Catalysed by succinate dehydrogenase flavoprotein subunit: sdhA (EBAPG3_006380); succinate dehydrogenase iron-sulfur subunit: sdhB (EBAPG3_006365); succinate dehydrogenase cytochrome b subunit: sdhC (EBAPG3_006390); succinate dehydrogenase membrane anchor subunit: sdhD (EBAPG3_006385).
9. Fumarate <=> (S)-Malate. (S)-Malate <=> Fumarate + H2O (R01082, EC 4.2.1.2). Catalysed by fumarate hydratase, class II: fumC (EBAPG3_000685).
10. (S)-Malate <=> Oxaloacetate. Reaction R00342 (EBAPG3_006400, EBAPG3_006530), as in step 7 of reaction sequence 3.

[Reaction sequence 5 (genes listed for only part of it)]
1. Oxaloacetate + Propanoyl-CoA <=> 2-Methylcitrate. 2-Methylcitrate + CoA <=> Propanoyl-CoA + Oxaloacetate + H2O (R00931, EC 2.3.3.5). Catalysed by 2-methylcitrate synthase: EBAPG3_006410.
2. 2-Methylcitrate => 2-Methyl-trans-aconitate. Reaction R11263. No gene is listed for this step.
3. 2-Methyl-trans-aconitate => (Z)-But-2-ene-1,2,3-tricarboxylate. Reaction R11264. No gene is listed for this step.
* Alternative to steps 2-3: 2-Methylcitrate => (Z)-But-2-ene-1,2,3-tricarboxylate. 2-Methylcitrate <=> (Z)-But-2-ene-1,2,3-tricarboxylate + H2O (R04424, EC 4.2.1.79). Catalysed by 2-methylcitrate dehydratase: EBAPG3_006565.
4. (Z)-But-2-ene-1,2,3-tricarboxylate <=> (2S,3R)-3-Hydroxybutane-1,2,3-tricarboxylate. (2S,3R)-3-Hydroxybutane-1,2,3-tricarboxylate <=> (Z)-But-2-ene-1,2,3-tricarboxylate + H2O (R04425, EC 4.2.1.99). Catalysed by aconitate hydratase A / 2-methylisocitrate dehydratase: acnA.
5. (2S,3R)-3-Hydroxybutane-1,2,3-tricarboxylate <=> Succinate. (2S,3R)-3-Hydroxybutane-1,2,3-tricarboxylate <=> Pyruvate + Succinate (R00409, EC 4.1.3.30). Catalysed by methylisocitrate lyase: EBAPG3_006405.
6. Succinate <=> Fumarate. Reaction R02164 (sdhA, sdhB, sdhC, sdhD), as in step 8 of reaction sequence 4.
7. Fumarate <=> (S)-Malate. Reaction R01082 (fumC), as in step 9 of reaction sequence 4.
8. (S)-Malate <=> Oxaloacetate. Reaction R00342 (EBAPG3_006400, EBAPG3_006530), as in step 7 of reaction sequence 3.

[Reaction sequence 6]
1. Glycine + Lipoylprotein <=> [Protein]-S8-aminomethyldihydrolipoyllysine + CO2 (R03425, EC 1.4.4.2). Catalysed by glycine cleavage system P protein (glycine dehydrogenase) subunit 1: EBAPG3_001675; glycine cleavage system P protein (glycine dehydrogenase) subunit 2: EBAPG3_001685.
2. [Protein]-S8-aminomethyldihydrolipoyllysine + Tetrahydrofolate <=> Dihydrolipoylprotein + 5,10-Methylenetetrahydrofolate + Ammonia (R04125, EC 2.1.2.10). Catalysed by glycine cleavage system T protein (aminomethyltransferase): gcvT (EBAPG3_001665).
3. Dihydrolipoylprotein => Lipoylprotein. Dihydrolipoylprotein + NAD+ <=> Lipoylprotein + NADH + H+ (R03815, EC 1.8.1.4). Catalysed by dihydrolipoyl dehydrogenase: lpdA, EBAPG3_013380.
4. From the substrate of step 2: Glycine + Tetrahydrofolate => Ammonia + 5,10-Methylenetetrahydrofolate. Glycine + Tetrahydrofolate + NAD+ <=> 5,10-Methylenetetrahydrofolate + Ammonia + CO2 + NADH + H+ (R01221, EC 1.4.1.27). Catalysed by glycine cleavage system P protein (glycine dehydrogenase) subunit 1: EBAPG3_001675; glycine cleavage system P protein (glycine dehydrogenase) subunit 2: EBAPG3_001685; dihydrolipoyl dehydrogenase: lpdA, EBAPG3_013380; glycine cleavage system T protein (aminomethyltransferase): gcvT; glycine cleavage system H protein: gcvH (EBAPG3_001670).

[Reaction sequence 7]
1. 3-Phospho-D-glycerate => 3-Phosphonooxypyruvate. 3-Phospho-D-glycerate + NAD+ <=> 3-Phosphonooxypyruvate + NADH + H+ (R01513, EC 1.1.1.95). Catalysed by D-3-phosphoglycerate dehydrogenase / 2-oxoglutarate reductase: EBAPG3_004150, EBAPG3_013920.
2. 3-Phosphonooxypyruvate => O-Phospho-L-serine. O-Phospho-L-serine + 2-Oxoglutarate <=> 3-Phosphonooxypyruvate + L-Glutamate (R04173, EC 2.6.1.52). Catalysed by phosphoserine aminotransferase: EBAPG3_013915.
3. O-Phospho-L-serine => L-Serine. O-Phospho-L-serine + H2O <=> L-Serine + Orthophosphate (R00582, EC 3.1.3.3). Catalysed by phosphoserine phosphatase: serB (EBAPG3_005290).

[Reaction sequence 8]
1. L-Serine => O-Acetyl-L-serine. L-Serine + Acetyl-CoA <=> O-Acetyl-L-serine + CoA (R00586, EC 2.3.1.30). Catalysed by serine O-acetyltransferase: EBAPG3_013370.
2. O-Acetyl-L-serine + Hydrogen sulfide => L-Cysteine. O-Acetyl-L-serine + Hydrogen sulfide <=> L-Cysteine + Acetate (R00897, EC 2.5.1.47). Catalysed by cysteine synthase: cysK (EBAPG3_013365).

[Reaction sequence 9 (genes listed for only part of it)]
1. CO2 + D-Ribulose 1,5-bisphosphate => 3-Phospho-D-glycerate. D-Ribulose 1,5-bisphosphate + CO2 + H2O <=> 2 3-Phospho-D-glycerate (R00024, EC 4.1.1.39). Catalysed by ribulose-bisphosphate carboxylase large chain: rbcL (EBAPG3_001975), rbcL (EBAPG3_005575); ribulose-bisphosphate carboxylase small chain: EBAPG3_001970, EBAPG3_005570.
2. 3-Phospho-D-glycerate <=> 3-Phospho-D-glyceroyl phosphate. Reaction R01512 (pgk), as in step 7 of reaction sequence 2.
3. 3-Phospho-D-glyceroyl phosphate <=> D-Glyceraldehyde 3-phosphate. Reaction R01061 (gap), as in step 6 of reaction sequence 2.
4. D-Glyceraldehyde 3-phosphate <=> Glycerone phosphate. Reaction R01015 (EBAPG3_012525), as in step 5 of reaction sequence 2.
5. D-Glyceraldehyde 3-phosphate + Glycerone phosphate <=> D-Fructose 1,6-bisphosphate. Reaction R01068 (EBAPG3_007330, EBAPG3_004025), as in step 4 of reaction sequence 2.
6. D-Fructose 1,6-bisphosphate => D-Fructose 6-phosphate. Reaction R00762. No gene is listed for this step.
7. D-Fructose 6-phosphate + D-Glyceraldehyde 3-phosphate <=> D-Erythrose 4-phosphate + D-Xylulose 5-phosphate. Reaction R01067 (tkt), as in step 8 of reaction sequence 1.
8. D-Erythrose 4-phosphate + Glycerone phosphate => Sedoheptulose 1,7-bisphosphate. Sedoheptulose 1,7-bisphosphate <=> Glycerone phosphate + D-Erythrose 4-phosphate (R01829, EC 4.1.2.13). Catalysed by fructose-bisphosphate aldolase, class I: EBAPG3_007330; fructose-bisphosphate aldolase, class II: EBAPG3_004025.
9. From the product of step 7: D-Erythrose 4-phosphate + D-Fructose 6-phosphate <=> Sedoheptulose 7-phosphate + D-Glyceraldehyde 3-phosphate. Reaction R08575 (tal), as in step 7 of reaction sequence 1.
10. From the product of step 8: Sedoheptulose 1,7-bisphosphate => Sedoheptulose 7-phosphate. Reaction R01845. No gene is listed for this step.
11. Sedoheptulose 7-phosphate + D-Glyceraldehyde 3-phosphate <=> D-Ribose 5-phosphate + D-Xylulose 5-phosphate. Reaction R01641 (tkt), as in step 6 of reaction sequence 1.
12. D-Ribose 5-phosphate <=> D-Ribulose 5-phosphate. Reaction R01056 (EBAPG3_004190), as in step 5 of reaction sequence 1.
13. From the product of step 11: D-Xylulose 5-phosphate <=> D-Ribulose 5-phosphate. Reaction R01529 (EBAPG3_000225), as in step 4 of reaction sequence 1.
14. D-Ribulose 5-phosphate => D-Ribulose 1,5-bisphosphate. ATP + D-Ribulose 5-phosphate <=> ADP + D-Ribulose 1,5-bisphosphate (R01523, EC 2.7.1.19). Catalysed by phosphoribulokinase: EBAPG3_004955.

[Further reactions]
* Acetyl-CoA => Malonyl-CoA. ATP + Acetyl-CoA + HCO3- <=> ADP + Orthophosphate + Malonyl-CoA (R00742, EC 6.4.1.2). Catalysed by acetyl-CoA carboxylase, biotin carboxylase subunit: accC (EBAPG3_002685); acetyl-CoA carboxylase carboxyl transferase subunit alpha: EBAPG3_011855; acetyl-CoA carboxylase carboxyl transferase subunit beta: EBAPG3_007180; acetyl-CoA carboxylase biotin carboxyl carrier protein: accB (EBAPG3_002680).
* Propanoyl-CoA <=> L-erythro-3-Methylmalyl-CoA. Propanoyl-CoA + Glyoxylate <=> L-erythro-3-Methylmalyl-CoA (R00934, EC 4.1.3.24). Catalysed by malyl-CoA/(S)-citramalyl-CoA lyase: EBAPG3_012580.
* (3S)-Citramalyl-CoA <=> Acetyl-CoA + Pyruvate (R00237, EC 4.1.3.25). Catalysed by malyl-CoA/(S)-citramalyl-CoA lyase: EBAPG3_012580.
* (S)-3-Hydroxybutanoyl-CoA <=> Acetoacetyl-CoA. (S)-3-Hydroxybutanoyl-CoA + NAD+ <=> Acetoacetyl-CoA + NADH + H+ (R01975, EC 1.1.1.35). Catalysed by 3-hydroxyacyl-CoA dehydrogenase: EBAPG3_002365.
* Pyruvate => Phosphoenolpyruvate. ATP + Pyruvate + H2O <=> AMP + Phosphoenolpyruvate + Orthophosphate (R00199, EC 2.7.9.2). Catalysed by pyruvate, water dikinase: EBAPG3_012955.
* D-Ribulose 1,5-bisphosphate => 2-Phosphoglycolate + 3-Phospho-D-glycerate. D-Ribulose 1,5-bisphosphate + Oxygen <=> 3-Phospho-D-glycerate + 2-Phosphoglycolate (R03140, EC 4.1.1.39). Catalysed by ribulose-bisphosphate carboxylase large chain: rbcL; ribulose-bisphosphate carboxylase small chain: EBAPG3_001970, EBAPG3_005570.
* Glyoxylate + L-Glutamate => 2-Oxoglutarate + Glycine. Glycine + 2-Oxoglutarate <=> Glyoxylate + L-Glutamate (R00372, EC 2.6.1.44). Catalysed by alanine-glyoxylate transaminase / serine-glyoxylate transaminase / serine-pyruvate transaminase: EBAPG3_003685.
* Glyoxylate => Glycine. L-Alanine + Glyoxylate <=> Pyruvate + Glycine (R00369, EC 2.6.1.44). Catalysed by alanine-glyoxylate transaminase / serine-glyoxylate transaminase / serine-pyruvate transaminase: EBAPG3_003685.
* Acetate <=> Acetyl phosphate. ATP + Acetate <=> ADP + Acetyl phosphate (R00315, EC 2.7.2.1). Catalysed by acetate kinase: EBAPG3_012990.
* Acetate => Acetyl-CoA. ATP + Acetate + CoA <=> AMP + Diphosphate + Acetyl-CoA (R00235, EC 6.2.1.1). Catalysed by acetyl-CoA synthetase: acs (EBAPG3_012045), EBAPG3_014425.
* 10-Formyltetrahydrofolate => 5,10-Methenyltetrahydrofolate. 5,10-Methenyltetrahydrofolate + H2O <=> 10-Formyltetrahydrofolate + H+ (R01655, EC 3.5.4.9). Catalysed by methylenetetrahydrofolate dehydrogenase (NADP+) / methenyltetrahydrofolate cyclohydrolase: EBAPG3_003885.
* 5,10-Methenyltetrahydrofolate => 5,10-Methylenetetrahydrofolate. 5,10-Methylenetetrahydrofolate + NADP+ <=> 5,10-Methenyltetrahydrofolate + NADPH (R01220, EC 1.5.1.5). Catalysed by methylenetetrahydrofolate dehydrogenase (NADP+) / methenyltetrahydrofolate cyclohydrolase: EBAPG3_003885.
* 5,10-Methylenetetrahydrofolate => 5-Methyltetrahydrofolate. 5-Methyltetrahydrofolate + NAD+ <=> 5,10-Methylenetetrahydrofolate + NADH + H+ (R07168, EC 1.5.1.54). Catalysed by methylenetetrahydrofolate reductase (NADH): metF (EBAPG3_003680).
* Methane => Methanol. Methane + Hydroquinone + Oxygen <=> Methanol + Quinone + H2O (R09518, EC 1.14.18.3). Catalysed by methane monooxygenase subunit A: EBAPG3_006230, EBAPG3_014830, EBAPG3_15005; methane/ammonia monooxygenase subunit B: EBAPG3_006235, EBAPG3_014825, EBAPG3_15010; methane/ammonia monooxygenase subunit C: EBAPG3_001860, EBAPG3_002605, EBAPG3_006225, EBAPG3_014835.
* D-Ribose 5-phosphate <=> 5-Phospho-alpha-D-ribose 1-diphosphate. ATP + D-Ribose 5-phosphate <=> AMP + 5-Phospho-alpha-D-ribose 1-diphosphate (R01049, EC 2.7.6.1). Catalysed by ribose-phosphate pyrophosphokinase: EBAPG3_005095.
* Pyruvate => Acetyl-CoA. Pyruvate + CoA + NAD+ <=> Acetyl-CoA + CO2 + NADH + H+ (R00209, EC 1.2.1.104). Catalysed by pyruvate dehydrogenase E1 component subunit alpha: pdhA (EBAPG3_014420); pyruvate dehydrogenase E1 component subunit beta: EBAPG3_014415; pyruvate dehydrogenase E1 component: aceE (EBAPG3_003890); dihydrolipoyl dehydrogenase: lpdA, EBAPG3_013380; pyruvate dehydrogenase E2 component (dihydrolipoyllysine-residue acetyltransferase): aceF (EBAPG3_003895), EBAPG3_014410.
* 2-Oxoglutarate => Succinyl-CoA. 2-Oxoglutarate + CoA + NAD+ <=> Succinyl-CoA + CO2 + NADH + H+ (R08549, EC 1.2.1.105). Catalysed by 2-oxoglutarate dehydrogenase E1 component: EBAPG3_006350; dihydrolipoyl dehydrogenase: lpdA, EBAPG3_013380; 2-oxoglutarate dehydrogenase E2 component (dihydrolipoamide succinyltransferase): EBAPG3_006345.
* alpha-D-Glucose 6-phosphate <=> beta-D-Fructose 6-phosphate (R02740, EC 5.3.1.9). Catalysed by glucose-6-phosphate isomerase: EBAPG3_004355.
* L-Serine => Ammonia + Pyruvate. L-Serine <=> Pyruvate + Ammonia (R00220, EC 4.3.1.19). Catalysed by threonine dehydratase: ilvA (EBAPG3_004195).
* Formaldehyde => Formate. S-Formylglutathione + H2O <=> Formate + Glutathione (R00527, EC 3.1.2.12). Catalysed by S-formylglutathione hydrolase: fghA (EBAPG3_014570).
* Formaldehyde => Formate. S-(Hydroxymethyl)glutathione + NAD+ <=> S-Formylglutathione + NADH + H+ (R06983, EC 1.1.1.284). Catalysed by S-(hydroxymethyl)glutathione dehydrogenase / alcohol dehydrogenase: EBAPG3_014565.

Name of this pathway: Carbon metabolism - Nitrosospira lacus
KEGG pathway nlc01200
Class: Pathway map

[Modules complete in this genome]
* Serine biosynthesis, glycerate-3P => serine (M00020)
* Cysteine biosynthesis, serine => cysteine (M00021)
* Formaldehyde assimilation, serine pathway (M00346)
* Citrate cycle, first carbon oxidation, oxaloacetate => 2-oxoglutarate (M00010)
* Citrate cycle, second carbon oxidation, 2-oxoglutarate => oxaloacetate (M00011)
* Glycolysis, core module involving three-carbon compounds (M00002)
* Pentose phosphate pathway (Pentose phosphate cycle) (M00004)
* PRPP biosynthesis, ribose-5P => PRPP (M00005)
* Pentose phosphate pathway, oxidative phase, glucose-6P => ribulose-5P (M00006)
* Glycolysis (Embden-Meyerhof pathway), glucose => pyruvate (M00001)
* Pentose phosphate pathway, non-oxidative phase, fructose-6P => ribose-5P (M00007)
* Citrate cycle (TCA cycle, Krebs cycle) (M00009)
* Glycine cleavage system (M00621)
* CAM (Crassulacean acid metabolism), dark (M00168)
* Pyruvate oxidation, pyruvate => acetyl-CoA (M00307)
* Methylcitrate cycle (M00982)
